Aminoacyl-tRNA biosynthesis in [Clostridium] sp. CAG:7 (metagenomic species pangenome msp_0079)
Subsystem of Gut microbiome atlas model msp_0079, a genome-scale metabolic model of [Clostridium] sp. CAG:7 (metagenomic species pangenome msp_0079). It holds 18 reactions.
The model file names no subsystems; reactions are grouped by the subsystem or pathway that their identifiers have in BiGG, VMH, KEGG or MetaCyc, so a group may be only a fragment of its pathway.

- ATP + H+ + L-Tyrosine + tRNA(Tyr) => PPi + AMP + L-Tyrosyl-tRNA(Tyr) in the cytosol. L-Tyrosine:tRNA(Tyr) ligase (AMP-forming) (EC 6.1.1.1), no gene assigned.
- ATP + L-Alanine + H+ + tRNA(Ala) => PPi + AMP + L-Alanyl-tRNA in the cytosol. L-Alanine:tRNA(Ala) ligase (AMP-forming) (EC 6.1.1.7), no gene assigned.
- ATP + L-Arginine + H+ + tRNA(Arg) => PPi + AMP + L-Arginyl-tRNA in the cytosol. L-Arginine:tRNA(Arg) ligase (AMP-forming) (EC 6.1.1.19), no gene assigned.
- ATP + H+ + L-Asparagine + tRNA(Asn) => PPi + AMP + Asn-tRNA(Asn) in the cytosol. L-Asparagine:tRNA(Asn) ligase (AMP-forming) (EC 6.1.1.22), no gene assigned.
- ATP + H+ + L-Cysteine + tRNA(Cys) => PPi + AMP + L-Cysteinyl-tRNA(Cys) in the cytosol. L-Cysteine:tRNA(Cys) ligase (AMP-forming) (EC 6.1.1.16), no gene assigned.
- ATP + L-Glutamine + H+ + tRNA(Gln) => PPi + AMP + Gln-tRNA(Gln) in the cytosol. L-Glutamine:tRNA(Gln) ligase (AMP-forming) (EC 6.1.1.18), no gene assigned.
- ATP + Glycine + H+ + tRNA(Gly) => PPi + AMP + Glycyl-tRNA(Gly) in the cytosol. Glycine:tRNA(Gly) ligase (AMP-forming) (EC 6.1.1.14), no gene assigned.
- ATP + H+ + L-Histidine + tRNA(His) => PPi + AMP + L-Histidyl-tRNA(His) in the cytosol. L-Histidine:tRNA(His) ligase (AMP-forming) (EC 6.1.1.21), no gene assigned.
- ATP + H+ + L-Isoleucine + tRNA(Ile) => PPi + AMP + L-Isoleucyl-tRNA(Ile) in the cytosol. L-Isoleucine:tRNA(Ile) ligase (AMP-forming) (EC 6.1.1.5), no gene assigned.
- ATP + H+ + L-Leucine + tRNA(Leu) => PPi + AMP + L-Leucyl-tRNA in the cytosol. L-Leucine:tRNA(Leu) ligase (AMP-forming) (EC 6.1.1.4), no gene assigned.
- ATP + L-Methionine + H+ + tRNA(Met) => PPi + AMP + L-Methionyl-tRNA in the cytosol. L-Methionine:tRNAMet ligase (AMP-forming) (EC 6.1.1.10), no gene assigned.
- ATP + L-Phenylalanine + H+ + tRNA(Phe) => PPi + AMP + L-Phenylalanyl-tRNA(Phe) in the cytosol. L-Phenylalanine:tRNA(Ala) ligase (AMP-forming) (EC 6.1.1.20), no gene assigned.
- ATP + H+ + L-Proline + tRNA(Pro) => PPi + AMP + L-Prolyl-tRNA(Pro) in the cytosol. L-Proline:tRNA(Pro) ligase (AMP-forming) (EC 6.1.1.15), no gene assigned.
- ATP + L-Serine + tRNA(Ser) => PPi + AMP + L-Seryl-tRNA(Ser) in the cytosol. L-Serine:tRNA(Ser) ligase (AMP-forming) (EC 6.1.1.11), no gene assigned.
- ATP + L-Threonine + tRNA(Thr) => PPi + AMP + L-Threonyl-tRNA(Thr) in the cytosol. L-Threonine:tRNA(Thr) ligase (AMP-forming) (EC 6.1.1.3), no gene assigned.
- ATP + L-Tryptophan + H+ + tRNA(Trp) => PPi + AMP + L-Tryptophanyl-tRNA(Trp) in the cytosol. L-Tryptophan -tRNA(Trp) ligase (AMP-forming) (EC 6.1.1.2), no gene assigned.
- ATP + H+ + L-Valine + tRNA(Val) => PPi + AMP + L-Valyl-tRNA(Val) in the cytosol. L-Valine:tRNAVal ligase (AMP-forming) (EC 6.1.1.9), no gene assigned.
- ATP + L-Aspartate + H+ + tRNA(Asp) => PPi + AMP + L-Aspartyl-tRNA(Asp) in the cytosol. L-Aspartate:tRNA(Asp) ligase (AMP-forming) (EC 6.1.1.12, 6.1.1.23), no gene assigned.